69823.0 (lanl/friendlyNets): Nitrogen metabolism
Organism: Selenomonas sputigena
5 reactions and 4 genes.
The model file names no subsystems; reactions are grouped by the subsystem or pathway that their identifiers have in BiGG, VMH, KEGG or MetaCyc, so a group may be only a fragment of its pathway.

1. carbonate hydro-lyase (carbon-dioxide-forming), EC 4.2.1.1
   H+ + H2CO3 <-> H2O + CO2  (cytosol)
   Genes: WP_265070911.1

2. ammonia:NAD+ oxidoreductase, EC 1.7.1.10, 1.7.99.1
   H2O + NAD + NH3 <-> Hydroxylamine + NADH + 2 H+  (cytosol)
   Genes: WP_265071090.1

3. ammonia:ferricytochrome-c oxidoreductase, EC 1.7.2.2
   6 Cytochrome c3+ + 2 H2O + NH3 <-> 6 Cytochrome c2+ + 8 H+ + Nitrite  (cytosol)
   Genes: WP_265070210.1

4. reduced ferredoxin:dinitrogen oxidoreductase (ATP-hydrolysing), EC 1.18.6.1
   N2 + 16 H2O + 16 ATP + 8 Reducedferredoxin -> 16 ADP + 16 Phosphate + 2 NH3 + 6 H+ + 8 Oxidizedferredoxin + H2  (cytosol)
   Genes: WP_265071663.1

5. carbamate hydro-lyase, EC 3.5.1.110, 4.2.1.104
   Carbamate + 2 H+ -> CO2 + NH3  (cytosol)

Genes: WP_265070911.1, WP_265071090.1, WP_265070210.1, WP_265071663.1